One subsystem of Path2Models BMID000000142492, a genome-scale metabolic model of Mycobacterium smegmatis (strain ATCC 700084 / mc(2)155): 9 reactions and 20 genes.
The model assigns no subsystems; reactions are grouped by the KEGG pathway of their KEGG reaction, so a group may be only a fragment of its pathway. Arrows are two-way because the pipeline did not curate directions.

1. Biotinyl-5'-AMP:apo-[carboxylase] ligase (AMP-forming), EC 6.3.4.10, 6.3.4.11, 6.3.4.15, 6.3.4.9
   H(+) + AMP + Holo-[carboxylase] ⇌ biotinyl-5'-AMP + Apo-[carboxylase]  (intracellular)
   Genes: MSMEI_1779

2. biotin:CoA ligase (AMP-forming), EC 6.2.1.11, 6.3.4.10, 6.3.4.11, 6.3.4.15, 6.3.4.9
   H(+) + ATP + biotin ⇌ diphosphate(3-) + biotinyl-5'-AMP  (intracellular)
   Genes: MSMEI_1779

3. dethiobiotin:sulfur sulfurtransferase, EC 2.8.1.6
   2 H(+) + dethiobiotin(1-) + 2 S-adenosyl-L-methionine + 2 e(-) + a sulfur acceptor ⇌ biotin + 2 5'-deoxyadenosine + 2 L-methionine zwitterion  (intracellular)
   Genes: MSMEI_3112

4. 7,8-Diaminononanoate:carbon-dioxide cyclo-ligase, EC 6.3.3.3
   3 H(+) + dethiobiotin(1-) + ADP + phosphate ⇌ 7,8-diaminononanoate cation + CO(2) + ATP  (intracellular)
   Genes: MSMEI_3108

5. 6-Carboxyhexanoyl-CoA:L-alanine C-carboxyhexanoyltransferase (decarboxylating), EC 2.3.1.47
   H(+) + L-alanine zwitterion + pimeloyl-CoA(5-) ⇌ 8-amino-7-oxononanoic acid zwitterion + CoA + CO(2)  (intracellular)
   Genes: MSMEI_3107

6. S-Adenosyl-L-methionine:8-amino-7-oxononanoate aminotransferase, EC 2.6.1.62
   8-amino-7-oxononanoic acid zwitterion + S-adenosyl-L-methionine ⇌ 7,8-diaminononanoate cation + S-adenosyl-4-methylthio-2-oxobutanoate  (intracellular)
   Genes: MSMEI_3106

7. RXN-11484.c, EC 2.3.1.47
   8-amino-7-oxononanoic acid zwitterion + CO(2) + holo-[acyl-carrier protein] ⇌ Pimelyl-[acyl-carrier protein] + L-alanine zwitterion  (intracellular)
   Genes: MSMEI_3107

8. 3-hydroxyglutaryl-[acp]-methyl-ester:NADP+ oxidoreductase, EC 1.1.1.100
   H(+) + NADPH + 3-Ketoglutaryl-[acp] methyl ester ⇌ NADP(+) + 3-Hydroxyglutaryl-[acp] methyl ester  (intracellular)
   Genes: MSMEI_0262 or MSMEI_0365 or MSMEI_0638 or MSMEI_0698 or MSMEI_0763 or MSMEI_1125 or MSMEI_2154 or MSMEI_2476 or MSMEI_3733 or MSMEI_4065 or MSMEI_4071 or MSMEI_4711 or MSMEI_5157 or MSMEI_5743 or MSMEI_5851

9. 3-hydroxypimeloyl-[acp]-methyl-ester:NADP+ oxidoreductase, EC 1.1.1.100
   H(+) + NADPH + 3-Ketopimeloyl-[acp] methyl ester ⇌ NADP(+) + 3-Hydroxypimeloyl-[acp] methyl ester  (intracellular)
   Genes: MSMEI_0262 or MSMEI_0365 or MSMEI_0638 or MSMEI_0698 or MSMEI_0763 or MSMEI_1125 or MSMEI_2154 or MSMEI_2476 or MSMEI_3733 or MSMEI_4065 or MSMEI_4071 or MSMEI_4711 or MSMEI_5157 or MSMEI_5743 or MSMEI_5851

Subsystem: Biotin metabolism